Pathway: Metabolic pathways - Thalassotalea sp. PS06 (part 3 of 8)
KEGG pathway thap01100
Organism: Thalassotalea sp. PS06 (Prokaryotes > Bacteria > other Gammaproteobacteria > Thalassotalea)
Genes are placed on KEGG's reference pathway by orthology. The organism may not use every step.

## Deoxyribonucleotide biosynthesis, ADP/GDP/CDP/UDP => dATP/dGTP/dCTP/dUTP (module M00053, complete in this genome)
1. ADP <=> dADP. dADP + Thioredoxin disulfide + H2O <=> Thioredoxin + ADP (R02017, EC 1.17.4.1). Catalysed by ribonucleoside-diphosphate reductase alpha chain: nrdA (FNC98_07050); ribonucleoside-diphosphate reductase beta chain: nrdB (FNC98_07045).
2. dADP <=> dATP. ATP + dADP <=> ADP + dATP (R01137, EC 2.7.4.6). Catalysed by nucleoside-diphosphate kinase: FNC98_02870.
3. New starting compound: GDP <=> dGDP. dGDP + Thioredoxin disulfide + H2O <=> GDP + Thioredoxin (R02019, EC 1.17.4.1). Catalysed by ribonucleoside-diphosphate reductase alpha chain: nrdA; ribonucleoside-diphosphate reductase beta chain: nrdB.
4. dGDP <=> dGTP. ATP + dGDP <=> ADP + dGTP (R01857, EC 2.7.4.6). Catalysed by nucleoside-diphosphate kinase: FNC98_02870.
5. New starting compound: CDP <=> dCDP. dCDP + Thioredoxin disulfide + H2O <=> Thioredoxin + CDP (R02024, EC 1.17.4.1). Catalysed by ribonucleoside-diphosphate reductase alpha chain: nrdA; ribonucleoside-diphosphate reductase beta chain: nrdB.
6. dCDP <=> dCTP. ATP + dCDP <=> ADP + dCTP (R02326, EC 2.7.4.6). Catalysed by nucleoside-diphosphate kinase: FNC98_02870.
7. New starting compound: UDP <=> dUDP. dUDP + Thioredoxin disulfide + H2O <=> Thioredoxin + UDP (R02018, EC 1.17.4.1). Catalysed by ribonucleoside-diphosphate reductase alpha chain: nrdA; ribonucleoside-diphosphate reductase beta chain: nrdB.
8. dUDP <=> dUTP. ATP + dUDP <=> ADP + dUTP (R02331, EC 2.7.4.6). Catalysed by nucleoside-diphosphate kinase: FNC98_02870.

## Gluconeogenesis, oxaloacetate => fructose-6P (module M00003, complete in this genome)
1. Oxaloacetate <=> Phosphoenolpyruvate. ATP + Oxaloacetate <=> ADP + Phosphoenolpyruvate + CO2 (R00341, EC 4.1.1.49). Catalysed by phosphoenolpyruvate carboxykinase (ATP): pckA (FNC98_00830).
2. Phosphoenolpyruvate <=> 2-Phospho-D-glycerate. Reaction R00658 (FNC98_12015), as in step 9 of module M00001.
3. 2-Phospho-D-glycerate <=> 3-Phospho-D-glycerate. Reaction R01518 (FNC98_14790, FNC98_00715), as in step 8 of module M00001.
4. 3-Phospho-D-glycerate <=> 3-Phospho-D-glyceroyl phosphate. Reaction R01512 (FNC98_10990), as in step 7 of module M00001.
5. 3-Phospho-D-glyceroyl phosphate <=> D-Glyceraldehyde 3-phosphate. Reaction R01061 (gap, FNC98_08000), as in step 6 of module M00001.
6. D-Glyceraldehyde 3-phosphate <=> Glycerone phosphate. Reaction R01015 (FNC98_09625), as in step 5 of module M00001.
7. Glycerone phosphate + D-Glyceraldehyde 3-phosphate <=> D-Fructose 1,6-bisphosphate. Reaction R01068 (fbaA, FNC98_10995), as in step 4 of module M00001.
8. D-Fructose 1,6-bisphosphate <=> D-Fructose 6-phosphate. D-Fructose 1,6-bisphosphate + H2O <=> D-Fructose 6-phosphate + Orthophosphate (R00762, EC 3.1.3.11). Catalysed by fructose-1,6-bisphosphatase I: FNC98_02125.

## Siroheme biosynthesis, glutamyl-tRNA => siroheme (module M00846, complete in this genome)
1. L-Glutamyl-tRNA(Glu) <=> (S)-4-Amino-5-oxopentanoate. Reaction R04109 (FNC98_10085), as in step 2 of module M00121.
2. (S)-4-Amino-5-oxopentanoate <=> 5-Aminolevulinate. Reaction R02272 (hemL), as in step 3 of module M00121.
3. 5-Aminolevulinate <=> Porphobilinogen. Reaction R00036 (hemB), as in step 4 of module M00121.
4. Porphobilinogen <=> Hydroxymethylbilane. Reaction R00084 (hemC), as in step 5 of module M00121.
5. Hydroxymethylbilane <=> Uroporphyrinogen III. Reaction R03165 (FNC98_15250), as in step 6 of module M00121.
6. Uroporphyrinogen III <=> Precorrin 2. 2 S-Adenosyl-L-methionine + Uroporphyrinogen III <=> 2 S-Adenosyl-L-homocysteine + Precorrin 2 (R03194, EC 2.1.1.107). Catalysed by uroporphyrin-III C-methyltransferase / precorrin-2 dehydrogenase / sirohydrochlorin ferrochelatase: FNC98_01270, cobA (FNC98_01545); uroporphyrin-III C-methyltransferase: cobA (FNC98_04835); uroporphyrin-III C-methyltransferase: FNC98_15255.
7. Precorrin 2 <=> Sirohydrochlorin. Precorrin 2 + NAD+ <=> Sirohydrochlorin + NADH + H+ (R03947, EC 1.3.1.76). Catalysed by uroporphyrin-III C-methyltransferase / precorrin-2 dehydrogenase / sirohydrochlorin ferrochelatase: FNC98_01270, cobA.
8. Sirohydrochlorin <=> Siroheme. Siroheme + 2 H+ <=> Fe2+ + Sirohydrochlorin (R02864, EC 4.99.1.4). Catalysed by uroporphyrin-III C-methyltransferase / precorrin-2 dehydrogenase / sirohydrochlorin ferrochelatase: FNC98_01270, cobA.

## Methylcitrate cycle (module M00982, complete in this genome)
1. Oxaloacetate + Propanoyl-CoA <=> 2-Methylcitrate. 2-Methylcitrate + CoA <=> Propanoyl-CoA + Oxaloacetate + H2O (R00931, EC 2.3.3.5). Catalysed by 2-methylcitrate synthase: prpC.
2. 2-Methylcitrate <=> 2-Methyl-trans-aconitate. 2-Methylcitrate <=> 2-Methyl-trans-aconitate + H2O (R11263, EC 4.2.1.117). Catalysed by 2-methylcitrate dehydratase (2-methyl-trans-aconitate forming): acnD (FNC98_07260).
3. 2-Methyl-trans-aconitate <=> (Z)-But-2-ene-1,2,3-tricarboxylate (R11264, EC 5.3.3.-). Catalysed by 2-methylaconitate isomerase: prpF (FNC98_07265).
4. (Z)-But-2-ene-1,2,3-tricarboxylate <=> (2S,3R)-3-Hydroxybutane-1,2,3-tricarboxylate. (2S,3R)-3-Hydroxybutane-1,2,3-tricarboxylate <=> (Z)-But-2-ene-1,2,3-tricarboxylate + H2O (R04425, EC 4.2.1.99). Catalysed by aconitate hydratase 2 / 2-methylisocitrate dehydratase: acnB; aconitate hydratase A / 2-methylisocitrate dehydratase: acnA.
5. (2S,3R)-3-Hydroxybutane-1,2,3-tricarboxylate <=> Succinate. (2S,3R)-3-Hydroxybutane-1,2,3-tricarboxylate <=> Pyruvate + Succinate (R00409, EC 4.1.3.30). Catalysed by methylisocitrate lyase: prpB (FNC98_07250).
6. Succinate <=> Fumarate. Reaction R02164 (sdhA, FNC98_09270, sdhC, sdhD), as in step 8 of module M00009.
7. Fumarate <=> (S)-Malate. Reaction R01082 (FNC98_10010, FNC98_04115), as in step 9 of module M00009.
8. (S)-Malate <=> Oxaloacetate. Reaction R00342 (mdh), as in step 10 of module M00009.

## Shikimate pathway, phosphoenolpyruvate + erythrose-4P => chorismate (module M00022, complete in this genome)
1. Phosphoenolpyruvate + D-Erythrose 4-phosphate <=> 2-Dehydro-3-deoxy-D-arabino-heptonate 7-phosphate. Phosphoenolpyruvate + D-Erythrose 4-phosphate + H2O <=> 2-Dehydro-3-deoxy-D-arabino-heptonate 7-phosphate + Orthophosphate (R01826, EC 2.5.1.54). Catalysed by 3-deoxy-7-phosphoheptulonate synthase: FNC98_03685, aroG (FNC98_07780), FNC98_07840.
2. 2-Dehydro-3-deoxy-D-arabino-heptonate 7-phosphate <=> 3-Dehydroquinate. 2-Dehydro-3-deoxy-D-arabino-heptonate 7-phosphate <=> 3-Dehydroquinate + Orthophosphate (R03083, EC 4.2.3.4). Catalysed by 3-dehydroquinate synthase: aroB (FNC98_01095).
3. 3-Dehydroquinate <=> 3-Dehydroshikimate. 3-Dehydroquinate <=> 3-Dehydroshikimate + H2O (R03084, EC 4.2.1.10). Catalysed by 3-dehydroquinate dehydratase II: aroQ (FNC98_14540).
4. 3-Dehydroshikimate <=> Shikimate. Shikimate + NADP+ <=> 3-Dehydroshikimate + NADPH + H+ (R02413, EC 1.1.1.25). Catalysed by shikimate dehydrogenase: aroE (FNC98_00145).
5. Shikimate <=> Shikimate 3-phosphate. ATP + Shikimate <=> ADP + Shikimate 3-phosphate (R02412, EC 2.7.1.71). Catalysed by shikimate kinase: aroK (FNC98_01090).
6. Shikimate 3-phosphate <=> 5-O-(1-Carboxyvinyl)-3-phosphoshikimate. Phosphoenolpyruvate + Shikimate 3-phosphate <=> Orthophosphate + 5-O-(1-Carboxyvinyl)-3-phosphoshikimate (R03460, EC 2.5.1.19). Catalysed by 3-phosphoshikimate 1-carboxyvinyltransferase: aroA (FNC98_07080).
7. 5-O-(1-Carboxyvinyl)-3-phosphoshikimate <=> Chorismate. 5-O-(1-Carboxyvinyl)-3-phosphoshikimate <=> Chorismate + Orthophosphate (R01714, EC 4.2.3.5). Catalysed by chorismate synthase: aroC (FNC98_05400).

## Pyridoxal phosphate biosynthesis, erythrose-4P => pyridoxal-P (module M00124, complete in this genome)
1. D-Erythrose 4-phosphate <=> 4-Phospho-D-erythronate. D-Erythrose 4-phosphate + NAD+ + H2O <=> 4-Phospho-D-erythronate + NADH + H+ (R01825, EC 1.2.1.72). Catalysed by D-erythrose 4-phosphate dehydrogenase: FNC98_10985.
2. 4-Phospho-D-erythronate <=> 2-Oxo-3-hydroxy-4-phosphobutanoate. 4-Phospho-D-erythronate + NAD+ <=> 2-Oxo-3-hydroxy-4-phosphobutanoate + NADH + H+ (R04210, EC 1.1.1.290). Catalysed by erythronate-4-phosphate dehydrogenase: FNC98_11160.
3. 2-Oxo-3-hydroxy-4-phosphobutanoate <=> O-Phospho-4-hydroxy-L-threonine. O-Phospho-4-hydroxy-L-threonine + 2-Oxoglutarate <=> 2-Oxo-3-hydroxy-4-phosphobutanoate + L-Glutamate (R05085, EC 2.6.1.52). Catalysed by phosphoserine aminotransferase: serC (FNC98_07075).
4. O-Phospho-4-hydroxy-L-threonine <=> 2-Amino-3-oxo-4-phosphonooxybutyrate. O-Phospho-4-hydroxy-L-threonine + NAD+ <=> 2-Amino-3-oxo-4-phosphonooxybutyrate + NADH + H+ (R05681, EC 1.1.1.262). Catalysed by 4-hydroxythreonine-4-phosphate dehydrogenase: pdxA (FNC98_13260).
5. 2-Amino-3-oxo-4-phosphonooxybutyrate <=> 3-Amino-2-oxopropyl phosphate. 2-Amino-3-oxo-4-phosphonooxybutyrate <=> 3-Amino-2-oxopropyl phosphate + CO2 (R07406, EC 1.1.1.262). Catalysed by 4-hydroxythreonine-4-phosphate dehydrogenase: pdxA.
6. 3-Amino-2-oxopropyl phosphate <=> Pyridoxine phosphate. 3-Amino-2-oxopropyl phosphate + 1-Deoxy-D-xylulose 5-phosphate <=> Pyridoxine phosphate + Orthophosphate + 2 H2O (R05838, EC 2.6.99.2). Catalysed by pyridoxine 5-phosphate synthase: pdxJ (FNC98_12065).
7. Pyridoxine phosphate <=> Pyridoxal phosphate. Pyridoxine phosphate + Oxygen <=> Hydrogen peroxide + Pyridoxal phosphate (R00278, EC 1.4.3.5). Catalysed by pyridoxamine 5'-phosphate oxidase: pdxH (FNC98_03815).

## UDP-MurNAc biosynthesis, Fru-6P => UDP-MurNAc (module M00995, complete in this genome)
1. D-Fructose 6-phosphate <=> D-Glucosamine 6-phosphate. L-Glutamine + D-Fructose 6-phosphate <=> L-Glutamate + D-Glucosamine 6-phosphate (R00768, EC 2.6.1.16). Catalysed by glutamine---fructose-6-phosphate transaminase (isomerizing): glmS (FNC98_00495), FNC98_11345.
2. D-Glucosamine 6-phosphate <=> alpha-D-Glucosamine 1-phosphate. alpha-D-Glucosamine 1-phosphate <=> D-Glucosamine 6-phosphate (R02060, EC 5.4.2.10). Catalysed by phosphoglucosamine mutase: glmM (FNC98_09630).
3. alpha-D-Glucosamine 1-phosphate <=> N-Acetyl-alpha-D-glucosamine 1-phosphate. Acetyl-CoA + alpha-D-Glucosamine 1-phosphate <=> CoA + N-Acetyl-alpha-D-glucosamine 1-phosphate (R05332, EC 2.3.1.157). Catalysed by bifunctional UDP-N-acetylglucosamine pyrophosphorylase / glucosamine-1-phosphate N-acetyltransferase: glmU (FNC98_16635).
4. N-Acetyl-alpha-D-glucosamine 1-phosphate <=> UDP-N-acetyl-alpha-D-glucosamine. UTP + N-Acetyl-alpha-D-glucosamine 1-phosphate <=> Diphosphate + UDP-N-acetyl-alpha-D-glucosamine (R00416, EC 2.7.7.23). Catalysed by bifunctional UDP-N-acetylglucosamine pyrophosphorylase / glucosamine-1-phosphate N-acetyltransferase: glmU.
5. UDP-N-acetyl-alpha-D-glucosamine <=> UDP-N-acetyl-3-(1-carboxyvinyl)-D-glucosamine. Phosphoenolpyruvate + UDP-N-acetyl-alpha-D-glucosamine <=> UDP-N-acetyl-3-(1-carboxyvinyl)-D-glucosamine + Orthophosphate (R00660, EC 2.5.1.7). Catalysed by UDP-N-acetylglucosamine 1-carboxyvinyltransferase: murA (FNC98_02480).
6. UDP-N-acetyl-3-(1-carboxyvinyl)-D-glucosamine <=> UDP-N-acetylmuramate. UDP-N-acetylmuramate + NAD+ <=> UDP-N-acetyl-3-(1-carboxyvinyl)-D-glucosamine + NADH + H+ (R03191, EC 1.3.1.98). Catalysed by UDP-N-acetylmuramate dehydrogenase: murB (FNC98_14950). Alternatively: UDP-N-acetylmuramate + NADP+ <=> UDP-N-acetyl-3-(1-carboxyvinyl)-D-glucosamine + NADPH + H+ (R03192, EC 1.3.1.98). Catalysed by UDP-N-acetylmuramate dehydrogenase: murB.

## Tryptophan biosynthesis, chorismate => tryptophan (module M00023, complete in this genome)
1. Chorismate <=> Anthranilate. Chorismate + Ammonia <=> Anthranilate + Pyruvate + H2O (R00985, EC 4.1.3.27). Catalysed by anthranilate synthase component I: FNC98_05655; anthranilate synthase component II: FNC98_05650, FNC98_14575. Alternatively: Chorismate + L-Glutamine <=> Anthranilate + Pyruvate + L-Glutamate (R00986, EC 4.1.3.27). Catalysed by anthranilate synthase component I: FNC98_05655; anthranilate synthase component II: FNC98_05650, FNC98_14575.
2. Anthranilate <=> N-(5-Phospho-D-ribosyl)anthranilate. N-(5-Phospho-D-ribosyl)anthranilate + Diphosphate <=> Anthranilate + 5-Phospho-alpha-D-ribose 1-diphosphate (R01073, EC 2.4.2.18). Catalysed by anthranilate phosphoribosyltransferase: trpD (FNC98_05645).
3. N-(5-Phospho-D-ribosyl)anthranilate <=> 1-(2-Carboxyphenylamino)-1-deoxy-D-ribulose 5-phosphate (R03509, EC 5.3.1.24). Catalysed by indole-3-glycerol phosphate synthase / phosphoribosylanthranilate isomerase: trpCF (FNC98_05640).
4. 1-(2-Carboxyphenylamino)-1-deoxy-D-ribulose 5-phosphate <=> Indoleglycerol phosphate. 1-(2-Carboxyphenylamino)-1-deoxy-D-ribulose 5-phosphate <=> Indoleglycerol phosphate + CO2 + H2O (R03508, EC 4.1.1.48). Catalysed by indole-3-glycerol phosphate synthase / phosphoribosylanthranilate isomerase: trpCF.
5. Indoleglycerol phosphate <=> L-Tryptophan. L-Serine + Indoleglycerol phosphate <=> L-Tryptophan + D-Glyceraldehyde 3-phosphate + H2O (R02722, EC 4.2.1.20). Catalysed by tryptophan synthase alpha chain: trpA (FNC98_05630); tryptophan synthase beta chain: trpB (FNC98_05635).

## Ornithine biosynthesis, glutamate => ornithine (module M00028, complete in this genome)
1. L-Glutamate <=> N-Acetyl-L-glutamate. Acetyl-CoA + L-Glutamate <=> CoA + N-Acetyl-L-glutamate (R00259, EC 2.3.1.1). Catalysed by argininosuccinate lyase / amino-acid N-acetyltransferase: argH (FNC98_01055).
2. N-Acetyl-L-glutamate <=> N-Acetyl-L-glutamate 5-phosphate. ATP + N-Acetyl-L-glutamate <=> ADP + N-Acetyl-L-glutamate 5-phosphate (R02649, EC 2.7.2.8). Catalysed by acetylglutamate kinase: argB (FNC98_01040).
3. N-Acetyl-L-glutamate 5-phosphate <=> N-Acetyl-L-glutamate 5-semialdehyde. N-Acetyl-L-glutamate 5-semialdehyde + Orthophosphate + NADP+ <=> N-Acetyl-L-glutamate 5-phosphate + NADPH + H+ (R03443, EC 1.2.1.38). Catalysed by N-acetyl-gamma-glutamyl-phosphate reductase: argC (FNC98_01035).
4. N-Acetyl-L-glutamate 5-semialdehyde <=> N-Acetylornithine. N-Acetylornithine + 2-Oxoglutarate <=> N-Acetyl-L-glutamate 5-semialdehyde + L-Glutamate (R02283, EC 2.6.1.11). Catalysed by acetylornithine/N-succinyldiaminopimelate aminotransferase: FNC98_14585.
5. N-Acetylornithine <=> L-Ornithine. N-Acetylornithine + H2O <=> Acetate + L-Ornithine (R00669, EC 3.5.1.16). Catalysed by acetylornithine deacetylase: argE (FNC98_01030).

## Guanine ribonucleotide biosynthesis, IMP => GDP,GTP (module M00050, complete in this genome)
1. IMP <=> Xanthosine 5'-phosphate. IMP + NAD+ + H2O <=> Xanthosine 5'-phosphate + NADH + H+ (R01130, EC 1.1.1.205). Catalysed by IMP dehydrogenase: guaB (FNC98_02920).
2. Xanthosine 5'-phosphate <=> GMP. ATP + Xanthosine 5'-phosphate + Ammonia <=> AMP + Diphosphate + GMP (R01230, EC 6.3.5.2). Catalysed by GMP synthase (glutamine-hydrolysing): guaA (FNC98_02925). Alternatively: ATP + Xanthosine 5'-phosphate + L-Glutamine + H2O <=> AMP + Diphosphate + GMP + L-Glutamate (R01231, EC 6.3.5.2). Catalysed by GMP synthase (glutamine-hydrolysing): guaA.
3. GMP <=> GDP. ATP + GMP <=> ADP + GDP (R00332, EC 2.7.4.8). Catalysed by guanylate kinase: FNC98_16115.
4. GDP <=> GTP. ATP + GDP <=> ADP + GTP (R00330, EC 2.7.4.6). Catalysed by nucleoside-diphosphate kinase: FNC98_02870.

## Pyrimidine ribonucleotide biosynthesis, UMP => UDP/UTP,CDP/CTP (module M00052, complete in this genome)
1. UMP <=> UDP. ATP + UMP <=> ADP + UDP (R00158, EC 2.7.4.22). Catalysed by uridylate kinase: pyrH (FNC98_10550).
2. UDP <=> UTP. ATP + UDP <=> ADP + UTP (R00156, EC 2.7.4.6). Catalysed by nucleoside-diphosphate kinase: FNC98_02870.
3. UTP <=> CTP. ATP + UTP + Ammonia <=> ADP + Orthophosphate + CTP (R00571, EC 6.3.4.2). Catalysed by CTP synthase: FNC98_12020. Alternatively: ATP + UTP + L-Glutamine + H2O <=> ADP + Orthophosphate + CTP + L-Glutamate (R00573, EC 6.3.4.2). Catalysed by CTP synthase: FNC98_12020.
4. CTP <=> CDP. ATP + CDP <=> ADP + CTP (R00570, EC 2.7.4.6). Catalysed by nucleoside-diphosphate kinase: FNC98_02870.

## Histidine degradation, histidine => N-formiminoglutamate => glutamate (module M00045, complete in this genome)
1. L-Histidine <=> Urocanate. L-Histidine <=> Urocanate + Ammonia (R01168, EC 4.3.1.3). Catalysed by histidine ammonia-lyase: hutH (FNC98_14335).
2. Urocanate <=> 4-Imidazolone-5-propanoate. 4-Imidazolone-5-propanoate <=> Urocanate + H2O (R02914, EC 4.2.1.49). Catalysed by urocanate hydratase: hutU (FNC98_14330).
3. 4-Imidazolone-5-propanoate <=> N-Formimino-L-glutamate. 4-Imidazolone-5-propanoate + H2O <=> N-Formimino-L-glutamate (R02288, EC 3.5.2.7). Catalysed by imidazolonepropionase: FNC98_14225.
4. N-Formimino-L-glutamate <=> N-Formyl-L-glutamate. N-Formimino-L-glutamate + H2O <=> N-Formyl-L-glutamate + Ammonia (R02286, EC 3.5.3.13). Catalysed by formimidoylglutamate deiminase: FNC98_00510.
5. N-Formyl-L-glutamate <=> L-Glutamate. N-Formyl-L-glutamate + H2O <=> Formate + L-Glutamate (R00525, EC 3.5.1.68). Catalysed by N-formylglutamate deformylase: hutG (FNC98_00505).

## NAD biosynthesis, aspartate => quinolinate => NAD (module M00115, complete in this genome)
1. L-Aspartate <=> Iminoaspartate. L-Aspartate + Oxygen <=> Iminoaspartate + Hydrogen peroxide (R00481, EC 1.4.3.16). Catalysed by L-aspartate oxidase: nadB (FNC98_12115).
2. Iminoaspartate <=> Quinolinate. Quinolinate + 2 H2O + Orthophosphate <=> Iminoaspartate + Glycerone phosphate (R04292, EC 2.5.1.72). Catalysed by quinolinate synthase: nadA (FNC98_06300).
3. Quinolinate <=> Nicotinate D-ribonucleotide. Nicotinate D-ribonucleotide + Diphosphate + CO2 <=> Quinolinate + 5-Phospho-alpha-D-ribose 1-diphosphate (R03348, EC 2.4.2.19). Catalysed by nicotinate-nucleotide pyrophosphorylase (carboxylating): nadC (FNC98_02760).
4. Nicotinate D-ribonucleotide <=> Deamino-NAD+. ATP + Nicotinate D-ribonucleotide <=> Diphosphate + Deamino-NAD+ (R03005, EC 2.7.7.18). Catalysed by nicotinate-nucleotide adenylyltransferase: nadD (FNC98_05460).
5. Deamino-NAD+ <=> NAD+. ATP + Deamino-NAD+ + Ammonia <=> AMP + Diphosphate + NAD+ (R00189, EC 6.3.1.5). Catalysed by NAD+ synthase: nadE (FNC98_12200).

## Coenzyme A biosynthesis, pantothenate => CoA (module M00120, complete in this genome)
1. Pantothenate <=> D-4'-Phosphopantothenate. ATP + Pantothenate <=> ADP + D-4'-Phosphopantothenate (R03018, EC 2.7.1.33). Catalysed by type III pantothenate kinase: FNC98_14940.
2. D-4'-Phosphopantothenate <=> (R)-4'-Phosphopantothenoyl-L-cysteine. CTP + D-4'-Phosphopantothenate + L-Cysteine <=> CMP + Diphosphate + (R)-4'-Phosphopantothenoyl-L-cysteine (R04231, EC 6.3.2.5). Catalysed by phosphopantothenoylcysteine decarboxylase / phosphopantothenate---cysteine ligase: coaBC (FNC98_15040).
3. (R)-4'-Phosphopantothenoyl-L-cysteine <=> Pantetheine 4'-phosphate. (R)-4'-Phosphopantothenoyl-L-cysteine <=> Pantetheine 4'-phosphate + CO2 (R03269, EC 4.1.1.36). Catalysed by phosphopantothenoylcysteine decarboxylase / phosphopantothenate---cysteine ligase: coaBC.
4. Pantetheine 4'-phosphate <=> Dephospho-CoA. ATP + Pantetheine 4'-phosphate <=> Diphosphate + Dephospho-CoA (R03035, EC 2.7.7.3). Catalysed by pantetheine-phosphate adenylyltransferase: coaD (FNC98_15070).
5. Dephospho-CoA <=> CoA. ATP + Dephospho-CoA <=> ADP + CoA (R00130, EC 2.7.1.24). Catalysed by dephospho-CoA kinase: coaE (FNC98_02735).

## Biotin biosynthesis, pimeloyl-ACP/CoA => biotin (module M00123, complete in this genome)
1. Pimeloyl-[acyl-carrier protein] <=> 8-Amino-7-oxononanoate. Pimeloyl-[acyl-carrier protein] + L-Alanine <=> 8-Amino-7-oxononanoate + Acyl-carrier protein + CO2 (R10124, EC 2.3.1.47). Catalysed by 8-amino-7-oxononanoate synthase: FNC98_08160.
2. New starting compound: Pimeloyl-CoA <=> 8-Amino-7-oxononanoate. Pimeloyl-CoA + L-Alanine <=> 8-Amino-7-oxononanoate + CoA + CO2 (R03210, EC 2.3.1.47). Catalysed by 8-amino-7-oxononanoate synthase: FNC98_08160.
3. 8-Amino-7-oxononanoate <=> 7,8-Diaminononanoate. S-Adenosyl-L-methionine + 8-Amino-7-oxononanoate <=> S-Adenosyl-4-methylthio-2-oxobutanoate + 7,8-Diaminononanoate (R03231, EC 2.6.1.62). Catalysed by adenosylmethionine---8-amino-7-oxononanoate aminotransferase: bioA (FNC98_08150).
4. 7,8-Diaminononanoate <=> Dethiobiotin. ATP + 7,8-Diaminononanoate + CO2 <=> ADP + Orthophosphate + Dethiobiotin (R03182, EC 6.3.3.3). Catalysed by dethiobiotin synthetase: bioD (FNC98_08170).
5. Dethiobiotin <=> Biotin. Dethiobiotin + Sulfur donor + 2 S-Adenosyl-L-methionine + 2 e- + 2 H+ <=> Biotin + 2 L-Methionine + 2 5'-Deoxyadenosine (R01078, EC 2.8.1.6). Catalysed by biotin synthase: bioB (FNC98_08155).

## Molybdenum cofactor biosynthesis, GTP => molybdenum cofactor (module M00880, complete in this genome)
1. GTP <=> (8S)-3',8-Cyclo-7,8-dihydroguanosine 5'-triphosphate. GTP + S-Adenosyl-L-methionine + Reduced acceptor <=> (8S)-3',8-Cyclo-7,8-dihydroguanosine 5'-triphosphate + 5'-Deoxyadenosine + L-Methionine + Acceptor (R09394, EC 4.1.99.22). Catalysed by GTP 3',8-cyclase: moaA (FNC98_03405).
2. (8S)-3',8-Cyclo-7,8-dihydroguanosine 5'-triphosphate <=> Precursor Z. (8S)-3',8-Cyclo-7,8-dihydroguanosine 5'-triphosphate + H2O <=> Precursor Z + Diphosphate (R11372, EC 4.6.1.17). Catalysed by cyclic pyranopterin monophosphate synthase: moaC (FNC98_03390).
3. Precursor Z <=> Molybdopterin. Precursor Z + 2 Thiocarboxy-[sulfur-carrier protein] <=> Molybdopterin + 2 Sulfur-carrier protein (R09395, EC 2.8.1.12). Catalysed by molybdopterin synthase catalytic subunit: moaE (FNC98_03380).
4. Molybdopterin <=> Adenylated molybdopterin. ATP + Molybdopterin <=> Diphosphate + Adenylated molybdopterin (R09726, EC 2.7.7.75). Catalysed by molybdopterin adenylyltransferase: moaB (FNC98_03395).
5. Adenylated molybdopterin <=> Molybdoenzyme molybdenum cofactor. Adenylated molybdopterin + Molybdate <=> Molybdoenzyme molybdenum cofactor + AMP + H2O (R09735, EC 2.10.1.1). Catalysed by molybdopterin molybdotransferase: FNC98_03410.

## Adenine ribonucleotide biosynthesis, IMP => ADP,ATP (module M00049, complete in this genome)
1. IMP <=> N6-(1,2-Dicarboxyethyl)-AMP. GTP + IMP + L-Aspartate <=> GDP + Orthophosphate + N6-(1,2-Dicarboxyethyl)-AMP (R01135, EC 6.3.4.4). Catalysed by adenylosuccinate synthase: FNC98_00985.
2. N6-(1,2-Dicarboxyethyl)-AMP <=> AMP. N6-(1,2-Dicarboxyethyl)-AMP <=> Fumarate + AMP (R01083, EC 4.3.2.2). Catalysed by adenylosuccinate lyase: purB.
3. AMP <=> ADP. ATP + AMP <=> 2 ADP (R00127, EC 2.7.4.3). Catalysed by adenylate kinase: FNC98_06085.
4. ADP <=> ATP. ATP + NDP <=> ADP + Nucleoside triphosphate (R00331, EC 2.7.4.6). Catalysed by nucleoside-diphosphate kinase: FNC98_02870.

## CMP-KDO biosynthesis, ribulose-5P => CMP-KDO (module M00063, complete in this genome)
1. D-Ribulose 5-phosphate <=> D-Arabinose 5-phosphate. D-Arabinose 5-phosphate <=> D-Ribulose 5-phosphate (R01530, EC 5.3.1.13). Catalysed by arabinose-5-phosphate isomerase: FNC98_02435, FNC98_11750.
2. D-Arabinose 5-phosphate <=> 3-Deoxy-D-manno-octulosonate 8-phosphate. 3-Deoxy-D-manno-octulosonate 8-phosphate + Orthophosphate <=> Phosphoenolpyruvate + D-Arabinose 5-phosphate + H2O (R03254, EC 2.5.1.55). Catalysed by 2-dehydro-3-deoxyphosphooctonate aldolase (KDO 8-P synthase): FNC98_10450.
3. 3-Deoxy-D-manno-octulosonate 8-phosphate <=> 3-Deoxy-D-manno-octulosonate. 3-Deoxy-D-manno-octulosonate 8-phosphate + H2O <=> 3-Deoxy-D-manno-octulosonate + Orthophosphate (R03350, EC 3.1.3.45). Catalysed by 3-deoxy-D-manno-octulosonate 8-phosphate phosphatase (KDO 8-P phosphatase): kdsC (FNC98_02430).
4. 3-Deoxy-D-manno-octulosonate <=> CMP-3-deoxy-D-manno-octulosonate. CTP + 3-Deoxy-D-manno-octulosonate <=> Diphosphate + CMP-3-deoxy-D-manno-octulosonate (R03351, EC 2.7.7.38). Catalysed by 3-deoxy-manno-octulosonate cytidylyltransferase (CMP-KDO synthetase): kdsB (FNC98_10590).

## Entner-Doudoroff pathway, glucose-6P => glyceraldehyde-3P + pyruvate (module M00008, complete in this genome)
1. beta-D-Glucose 6-phosphate <=> D-Glucono-1,5-lactone 6-phosphate. Reaction R02736 (zwf), as in step 1 of module M00004.
2. D-Glucono-1,5-lactone 6-phosphate <=> 6-Phospho-D-gluconate. Reaction R02035 (pgl), as in step 2 of module M00004.
3. 6-Phospho-D-gluconate <=> 2-Dehydro-3-deoxy-6-phospho-D-gluconate. 6-Phospho-D-gluconate <=> 2-Dehydro-3-deoxy-6-phospho-D-gluconate + H2O (R02036, EC 4.2.1.12). Catalysed by phosphogluconate dehydratase: FNC98_08480.
4. 2-Dehydro-3-deoxy-6-phospho-D-gluconate <=> D-Glyceraldehyde 3-phosphate + Pyruvate (R05605, EC 4.1.2.14). Catalysed by 2-dehydro-3-deoxyphosphogluconate aldolase / (4S)-4-hydroxy-2-oxoglutarate aldolase: eda (FNC98_00195), FNC98_08470.

## Assimilatory sulfate reduction, sulfate => H2S (module M00176, complete in this genome)
1. Sulfate <=> Adenylyl sulfate. ATP + Sulfate <=> Diphosphate + Adenylyl sulfate (R00529, EC 2.7.7.4). Catalysed by sulfate adenylyltransferase subunit 1: cysN (FNC98_04310); sulfate adenylyltransferase subunit 2: cysD (FNC98_04305).
2. Adenylyl sulfate <=> 3'-Phosphoadenylyl sulfate. ATP + Adenylyl sulfate <=> ADP + 3'-Phosphoadenylyl sulfate (R00509, EC 2.7.1.25). Catalysed by adenylylsulfate kinase: cysC (FNC98_04320).
3. 3'-Phosphoadenylyl sulfate <=> Sulfite. Thioredoxin + 3'-Phosphoadenylyl sulfate <=> Thioredoxin disulfide + Sulfite + Adenosine 3',5'-bisphosphate (R02021, EC 1.8.4.8). Catalysed by phosphoadenosine phosphosulfate reductase: FNC98_02050.
4. Sulfite <=> Hydrogen sulfide. Hydrogen sulfide + 3 NADP+ + 3 H2O <=> Sulfite + 3 NADPH + 3 H+ (R00858, EC 1.8.1.2). Catalysed by sulfite reductase (NADPH) flavoprotein alpha-component: FNC98_02040; sulfite reductase (NADPH) hemoprotein beta-component: cysI (FNC98_02045).

## Glycine cleavage system (module M00621, complete in this genome)
1. Glycine + Lipoylprotein <=> [Protein]-S8-aminomethyldihydrolipoyllysine + CO2 (R03425, EC 1.4.4.2). Catalysed by glycine cleavage system P protein (glycine dehydrogenase): gcvP (FNC98_12760).
2. [Protein]-S8-aminomethyldihydrolipoyllysine + Tetrahydrofolate <=> Dihydrolipoylprotein + 5,10-Methylenetetrahydrofolate + Ammonia (R04125, EC 2.1.2.10). Catalysed by glycine cleavage system T protein (aminomethyltransferase): gcvT (FNC98_12770).
3. Dihydrolipoylprotein <=> Lipoylprotein. Dihydrolipoylprotein + NAD+ <=> Lipoylprotein + NADH + H+ (R03815, EC 1.8.1.4). Catalysed by dihydrolipoyl dehydrogenase: lpdA.
4. From the substrate of step 2: Glycine + Tetrahydrofolate <=> Ammonia + 5,10-Methylenetetrahydrofolate. Glycine + Tetrahydrofolate + NAD+ <=> 5,10-Methylenetetrahydrofolate + Ammonia + CO2 + NADH + H+ (R01221, EC 1.4.1.27). Catalysed by glycine cleavage system P protein (glycine dehydrogenase): gcvP; dihydrolipoyl dehydrogenase: lpdA; glycine cleavage system T protein (aminomethyltransferase): gcvT; glycine cleavage system H protein: gcvH (FNC98_12765).

## Galactose degradation, Leloir pathway, galactose => alpha-D-glucose-1P (module M00632, complete in this genome)
1. D-Galactose <=> alpha-D-Galactose (R10619, EC 5.1.3.3). Catalysed by aldose 1-epimerase: FNC98_14240.
2. alpha-D-Galactose <=> alpha-D-Galactose 1-phosphate. ATP + alpha-D-Galactose <=> ADP + alpha-D-Galactose 1-phosphate (R01092, EC 2.7.1.6). Catalysed by galactokinase: galK (FNC98_05105).
3. alpha-D-Galactose 1-phosphate + UDP-glucose <=> UDP-alpha-D-galactose + D-Glucose 1-phosphate. UDP-glucose + alpha-D-Galactose 1-phosphate <=> D-Glucose 1-phosphate + UDP-alpha-D-galactose (R00955, EC 2.7.7.12). Catalysed by UDPglucose--hexose-1-phosphate uridylyltransferase: FNC98_05100.
4. UDP-alpha-D-galactose <=> UDP-glucose. UDP-glucose <=> UDP-alpha-D-galactose (R00291, EC 5.1.3.2). Catalysed by UDP-glucose 4-epimerase: FNC98_09930, galE (FNC98_10810).

## Leucine biosynthesis, 2-oxoisovalerate => 2-oxoisocaproate (module M00432, complete in this genome)
1. 3-Methyl-2-oxobutanoic acid + Acetyl-CoA <=> alpha-Isopropylmalate. alpha-Isopropylmalate + CoA <=> Acetyl-CoA + 3-Methyl-2-oxobutanoic acid + H2O (R01213, EC 2.3.3.13). Catalysed by 2-isopropylmalate synthase: leuA (FNC98_13540).
2. alpha-Isopropylmalate => (2R,3S)-3-Isopropylmalate. alpha-Isopropylmalate <=> 2-Isopropylmaleate + H2O (R03968, EC 4.2.1.33). Catalysed by 3-isopropylmalate/(R)-2-methylmalate dehydratase large subunit: leuC (FNC98_13550); 3-isopropylmalate/(R)-2-methylmalate dehydratase small subunit: leuD (FNC98_13555). Then: (2R,3S)-3-Isopropylmalate <=> 2-Isopropylmaleate + H2O (R04001, EC 4.2.1.33). Catalysed by 3-isopropylmalate/(R)-2-methylmalate dehydratase large subunit: leuC; 3-isopropylmalate/(R)-2-methylmalate dehydratase small subunit: leuD.
3. (2R,3S)-3-Isopropylmalate <=> 4-Methyl-2-oxopentanoate. (2R,3S)-3-Isopropylmalate + NAD+ <=> (2S)-2-Isopropyl-3-oxosuccinate + NADH + H+ (R04426, EC 1.1.1.85). Catalysed by 3-isopropylmalate dehydrogenase: leuB (FNC98_13545). Then: 4-Methyl-2-oxopentanoate + CO2 <=> (2S)-2-Isopropyl-3-oxosuccinate (R01652). Non-enzymatic.

## Fatty acid biosynthesis, initiation (module M00082, complete in this genome)
1. Acetyl-CoA <=> Malonyl-CoA. ATP + Acetyl-CoA + HCO3- <=> ADP + Orthophosphate + Malonyl-CoA (R00742, EC 6.4.1.2). Catalysed by acetyl-CoA carboxylase, biotin carboxylase subunit: accC (FNC98_14550); acetyl-CoA carboxylase carboxyl transferase subunit alpha: accA (FNC98_10480); acetyl-CoA carboxylase carboxyl transferase subunit beta: FNC98_11140; acetyl-CoA carboxylase biotin carboxyl carrier protein: FNC98_14545.
2. Malonyl-CoA <=> Malonyl-[acyl-carrier protein]. Malonyl-CoA + Acyl-carrier protein <=> CoA + Malonyl-[acyl-carrier protein] (R01626, EC 2.3.1.39). Catalysed by [acyl-carrier-protein] S-malonyltransferase: fabD (FNC98_07155).
3. From the substrate of step 1: Acetyl-CoA <=> Acetyl-[acyl-carrier protein]. Reaction R01624. No gene is listed for this step.
